One subsystem of Tepidimicrobiaceae_MAG_05_testmultiplegenomes (TheMEMOLab/SalmonMicrobialGenomeAtlas_SMGA), a genome-scale metabolic model of an organism or community that the file does not name: 9 reactions and 8 genes.
The model file names no subsystems; reactions are grouped by the subsystem or pathway that their identifiers have in BiGG, VMH, KEGG or MetaCyc, so a group may be only a fragment of its pathway.

reaction | equation | compartment | EC | gene rule | PMID
5 methyltetrahydrofolate NADP plus oxidoreductase | NADP+ + 5-Methyltetrahydrofolate <-> H+ + NADPH + 5,10-Methylenetetrahydrofolate | cytosol | 1.5.1.20 | Tepidimicrobiaceae_MAG_05__testmultiplegenomes.RAST.CDS.519 | -
5 10 methylenetetrahydrofolate NADP plus oxidoreductase | NADP+ + 5,10-Methylenetetrahydrofolate <-> NADPH + 5,10-Methenyltetrahydrofolate | cytosol | 1.5.1.5 | Tepidimicrobiaceae_MAG_05__testmultiplegenomes.RAST.CDS.384 | -
5 10 Methenyltetrahydrofolate 5 hydrolase decyclizing | H2O + 5,10-Methenyltetrahydrofolate <-> H+ + 10-Formyltetrahydrofolate | cytosol | 3.5.4.9 | Tepidimicrobiaceae_MAG_05__testmultiplegenomes.RAST.CDS.384 | -
S Aminomethyldihydrolipoylprotein 6S tetrahydrofolate aminomethyltransferase ammonia forming | H2O + 5,10-Methenyltetrahydrofolate <-> H+ + 5-Formyltetrahydrofolate | cytosol | 2.1.2.10 | Tepidimicrobiaceae_MAG_05__testmultiplegenomes.RAST.CDS.2089 | -
5 Formyltetrahydrofolate cyclo ligase ADP forming | ATP + 5-Formyltetrahydrofolate -> ADP + Phosphate + 5,10-Methenyltetrahydrofolate | cytosol | 6.3.3.2 | Tepidimicrobiaceae_MAG_05__testmultiplegenomes.RAST.CDS.803 | -
5 Formiminotetrahydrofolate ammonia lyase cyclizing | Ammonium + 5,10-Methenyltetrahydrofolate -> 2 H+ + 5-Formiminotetrahydrofolate | cytosol | 4.3.1.4 | Tepidimicrobiaceae_MAG_05__testmultiplegenomes.RAST.CDS.1954 | -
R04326 | 2 H+ + 5,6,7,8-Tetrahydrofolate + N2-Formyl-N1-(5-phospho-D-ribosyl)glycinamide <-> H2O + 5,10-Methenyltetrahydrofolate + N1-(5-Phospho-D-ribosyl)glycinamide | cytosol | 2.1.2.2 | Tepidimicrobiaceae_MAG_05__testmultiplegenomes.RAST.CDS.1902 | -
5 6 7 8 tetrahydrofolate NAD plus oxidoreductase | 2 H+ + 2 NADH + Folate -> 2 NAD+ + 5,6,7,8-Tetrahydrofolate | cytosol | 1.5.1.3 | unknown gene | -
Formate tetrahydrofolate ligase ADP forming | ATP + 5,6,7,8-Tetrahydrofolate + Formate -> ADP + Phosphate + 10-Formyltetrahydrofolate | cytosol | 6.3.4.3 | Tepidimicrobiaceae_MAG_05__testmultiplegenomes.RAST.CDS.1906 or Tepidimicrobiaceae_MAG_05__testmultiplegenomes.RAST.CDS.1142 | -

Subsystem: One carbon pool by folate